# Glycolysis / Gluconeogenesis - Cupriavidus necator NH9
KEGG pathway cuh00010
Organism: Cupriavidus necator NH9 (Prokaryotes > Bacteria > Betaproteobacteria > Cupriavidus)
Projected from a reference pathway through KEGG orthologs, so not all of it need apply to this organism.
Class: Metabolism > Carbohydrate metabolism

[Gluconeogenesis, oxaloacetate => fructose-6P (module M00003, complete in this genome)]
1) Oxaloacetate => Phosphoenolpyruvate. GTP + Oxaloacetate <=> GDP + Phosphoenolpyruvate + CO2 (R00431, EC 4.1.1.32). Catalysed by phosphoenolpyruvate carboxykinase (GTP): BJN34_19795. Alternatively: ITP + Oxaloacetate <=> IDP + Phosphoenolpyruvate + CO2 (R00726, EC 4.1.1.32). Catalysed by phosphoenolpyruvate carboxykinase (GTP): BJN34_19795.
2) Phosphoenolpyruvate <=> 2-Phospho-D-glycerate. 2-Phospho-D-glycerate <=> Phosphoenolpyruvate + H2O (R00658, EC 4.2.1.11). Catalysed by enolase 1/2/3: BJN34_06260, BJN34_10905.
3) 2-Phospho-D-glycerate <=> 3-Phospho-D-glycerate (R01518, EC 5.4.2.11). Catalysed by 2,3-bisphosphoglycerate-dependent phosphoglycerate mutase: gpmA (BJN34_02125); 2,3-bisphosphoglycerate-dependent phosphoglycerate mutase: BJN34_03045.
4) 3-Phospho-D-glycerate <=> 3-Phospho-D-glyceroyl phosphate. ATP + 3-Phospho-D-glycerate <=> ADP + 3-Phospho-D-glyceroyl phosphate (R01512, EC 2.7.2.3). Catalysed by phosphoglycerate kinase: BJN34_03415, BJN34_31375.
5) 3-Phospho-D-glyceroyl phosphate <=> D-Glyceraldehyde 3-phosphate. D-Glyceraldehyde 3-phosphate + Orthophosphate + NAD+ <=> 3-Phospho-D-glyceroyl phosphate + NADH + H+ (R01061, EC 1.2.1.12). Catalysed by glyceraldehyde 3-phosphate dehydrogenase (phosphorylating): BJN34_16770, BJN34_31380.
6) D-Glyceraldehyde 3-phosphate <=> Glycerone phosphate (R01015, EC 5.3.1.1). Catalysed by triosephosphate isomerase (TIM): BJN34_05560.
7) Glycerone phosphate + D-Glyceraldehyde 3-phosphate <=> D-Fructose 1,6-bisphosphate. D-Fructose 1,6-bisphosphate <=> Glycerone phosphate + D-Glyceraldehyde 3-phosphate (R01068, EC 4.1.2.13). Catalysed by fructose-bisphosphate aldolase, class I: BJN34_23030; fructose-bisphosphate aldolase, class II: BJN34_03425, BJN34_31370.
8) D-Fructose 1,6-bisphosphate => D-Fructose 6-phosphate. D-Fructose 1,6-bisphosphate + H2O <=> D-Fructose 6-phosphate + Orthophosphate (R00762, EC 3.1.3.11). Catalysed by fructose-1,6-bisphosphatase I / sedoheptulose-1,7-bisphosphatase: BJN34_31400; fructose-1,6-bisphosphatase I: BJN34_05260.

[Pyruvate oxidation, pyruvate => acetyl-CoA (module M00307, complete in this genome)]
1) Pyruvate + Thiamin diphosphate => 2-(alpha-Hydroxyethyl)thiamine diphosphate. Pyruvate + Thiamin diphosphate <=> 2-(alpha-Hydroxyethyl)thiamine diphosphate + CO2 (R00014, EC 1.2.4.1). Catalysed by pyruvate dehydrogenase E1 component: BJN34_07005, BJN34_30345, BJN34_30530.
2) 2-(alpha-Hydroxyethyl)thiamine diphosphate + Enzyme N6-(lipoyl)lysine <=> [Dihydrolipoyllysine-residue acetyltransferase] S-acetyldihydrolipoyllysine + Thiamin diphosphate (R03270, EC 1.2.4.1). Catalysed by pyruvate dehydrogenase E1 component: BJN34_07005, BJN34_30345, BJN34_30530.
3) [Dihydrolipoyllysine-residue acetyltransferase] S-acetyldihydrolipoyllysine <=> Acetyl-CoA + Enzyme N6-(dihydrolipoyl)lysine. Acetyl-CoA + Enzyme N6-(dihydrolipoyl)lysine <=> CoA + [Dihydrolipoyllysine-residue acetyltransferase] S-acetyldihydrolipoyllysine (R02569, EC 2.3.1.12). Catalysed by pyruvate dehydrogenase E2 component (dihydrolipoyllysine-residue acetyltransferase): BJN34_07010, BJN34_20745.
- Alternative to steps 1-3: Pyruvate => Acetyl-CoA. Pyruvate + CoA + NAD+ <=> Acetyl-CoA + CO2 + NADH + H+ (R00209, EC 1.2.1.104). Catalysed by pyruvate dehydrogenase E1 component: BJN34_07005, BJN34_30345, BJN34_30530; dihydrolipoyl dehydrogenase: BJN34_07020, BJN34_11840, BJN34_27160; pyruvate dehydrogenase E2 component (dihydrolipoyllysine-residue acetyltransferase): BJN34_07010, BJN34_20745.
4) Enzyme N6-(dihydrolipoyl)lysine <=> Enzyme N6-(lipoyl)lysine. Enzyme N6-(dihydrolipoyl)lysine + NAD+ <=> Enzyme N6-(lipoyl)lysine + NADH + H+ (R07618, EC 1.8.1.4). Catalysed by dihydrolipoyl dehydrogenase: BJN34_07020, BJN34_11840, BJN34_27160.

[Glycolysis (Embden-Meyerhof pathway), glucose => pyruvate (module M00001, partly present)]
1) alpha-D-Glucose => alpha-D-Glucose 6-phosphate. ATP + alpha-D-Glucose <=> ADP + alpha-D-Glucose 6-phosphate (R01786, EC 2.7.1.2). Catalysed by glucokinase: BJN34_35110.
2) alpha-D-Glucose 6-phosphate <=> D-Fructose 6-phosphate (R13199, EC 5.3.1.9). Catalysed by glucose-6-phosphate isomerase: BJN34_01880, BJN34_07595, BJN34_29375.
3) D-Fructose 6-phosphate => D-Fructose 1,6-bisphosphate. Reaction R00756 or R05805. No gene is listed for this step.
4) D-Fructose 1,6-bisphosphate <=> Glycerone phosphate + D-Glyceraldehyde 3-phosphate. Reaction R01068 (BJN34_23030, BJN34_03425, BJN34_31370), as in step 7 of module M00003.
5) Glycerone phosphate <=> D-Glyceraldehyde 3-phosphate. Reaction R01015 (BJN34_05560), as in step 6 of module M00003.
6) D-Glyceraldehyde 3-phosphate <=> 3-Phospho-D-glyceroyl phosphate. Reaction R01061 (BJN34_16770, BJN34_31380), as in step 5 of module M00003.
7) 3-Phospho-D-glyceroyl phosphate <=> 3-Phospho-D-glycerate. Reaction R01512 (BJN34_03415, BJN34_31375), as in step 4 of module M00003.
8) 3-Phospho-D-glycerate <=> 2-Phospho-D-glycerate. Reaction R01518 (gpmA, BJN34_03045), as in step 3 of module M00003.
9) 2-Phospho-D-glycerate <=> Phosphoenolpyruvate. Reaction R00658 (BJN34_06260, BJN34_10905), as in step 2 of module M00003.
10) Phosphoenolpyruvate => Pyruvate. ATP + Pyruvate <=> ADP + Phosphoenolpyruvate (R00200, EC 2.7.1.40). Catalysed by pyruvate kinase: BJN34_03420, BJN34_10910, BJN34_19245, BJN34_31365.

[Further reactions]
- alpha-D-Glucose <=> beta-D-Glucose (R01602, EC 5.1.3.3). Catalysed by aldose 1-epimerase: BJN34_30805.
- beta-D-Glucose => beta-D-Glucose 6-phosphate. ATP + beta-D-Glucose <=> ADP + beta-D-Glucose 6-phosphate (R01600, EC 2.7.1.2). Catalysed by glucokinase: BJN34_35110.
- alpha-D-Glucose 6-phosphate <=> beta-D-Glucose 6-phosphate (R02739, EC 5.3.1.9). Catalysed by glucose-6-phosphate isomerase: BJN34_01880, BJN34_07595, BJN34_29375.
- alpha-D-Glucose 6-phosphate <=> beta-D-Fructose 6-phosphate (R02740, EC 5.3.1.9). Catalysed by glucose-6-phosphate isomerase: BJN34_01880, BJN34_07595, BJN34_29375.
- Pyruvate <=> Phosphoenolpyruvate. ATP + Pyruvate + H2O <=> AMP + Phosphoenolpyruvate + Orthophosphate (R00199, EC 2.7.9.2). Catalysed by pyruvate, water dikinase: BJN34_10395.
- Acetyl-CoA => Acetate. ATP + Acetate + CoA <=> ADP + Acetyl-CoA + Orthophosphate (R00229, EC 6.2.1.13). Catalysed by acetate---CoA ligase (ADP-forming): BJN34_09070, BJN34_12670, BJN34_22905, BJN34_24060, BJN34_25810, BJN34_32820, BJN34_32905, BJN34_35540, BJN34_35990.
- Acetate => Acetyl-CoA. ATP + Acetate + CoA <=> AMP + Diphosphate + Acetyl-CoA (R00235, EC 6.2.1.1). Catalysed by acetyl-CoA synthetase: BJN34_06290, BJN34_09830, BJN34_13560, BJN34_22305, BJN34_27195, BJN34_31265.
- Acetaldehyde <=> Acetate. Acetaldehyde + NAD+ + H2O <=> Acetate + NADH + H+ (R00710, EC 1.2.1.3). Catalysed by aldehyde dehydrogenase (NAD+): BJN34_04215, BJN34_10135, BJN34_16080, BJN34_20190, BJN34_29530, BJN34_31670, BJN34_32995, BJN34_35430, BJN34_35700, BJN34_35750, BJN34_35755, BJN34_36030.
- Acetaldehyde <=> Acetate. Acetaldehyde + NADP+ + H2O <=> Acetate + NADPH + H+ (R00711, EC 1.2.1.-). Catalysed by aldehyde dehydrogenase: BJN34_22230, BJN34_32360.
- (S)-Lactate <=> Pyruvate. (S)-Lactate + NAD+ <=> Pyruvate + NADH + H+ (R00703, EC 1.1.1.27). Catalysed by L-lactate dehydrogenase: BJN34_03710.
- Ethanol <=> Acetaldehyde. Ethanol + NADP+ <=> Acetaldehyde + NADPH + H+ (R00746, EC 1.1.1.2). Catalysed by alcohol dehydrogenase (NADP+): BJN34_23890.
- Ethanol <=> Acetaldehyde. Ethanol + NAD+ <=> Acetaldehyde + NADH + H+ (R00754, EC 1.1.1.1). Catalysed by S-(hydroxymethyl)glutathione dehydrogenase / alcohol dehydrogenase: BJN34_27650, BJN34_33010, BJN34_34640; alcohol dehydrogenase, propanol-preferring: BJN34_08860.
- D-Glucose 1-phosphate => alpha-D-Glucose. D-Glucose 1-phosphate + H2O <=> alpha-D-Glucose + Orthophosphate (R00947, EC 3.1.3.10). Catalysed by glucose-1-phosphatase: BJN34_0115.
- D-Glucose 1-phosphate <=> alpha-D-Glucose 6-phosphate (R00959, EC 5.4.2.2). Catalysed by phosphomannomutase / phosphoglucomutase: BJN34_15485.
- Ethanol <=> Acetaldehyde. Ethanol + 2 Ferricytochrome c <=> 2 Ferrocytochrome c + Acetaldehyde + 2 H+ (R05198, EC 1.1.2.8). Catalysed by alcohol dehydrogenase (cytochrome c): BJN34_25285.

[Modules complete in this genome]
- Glycolysis, core module involving three-carbon compounds (M00002)
- Gluconeogenesis, oxaloacetate => fructose-6P (M00003)
- Pyruvate oxidation, pyruvate => acetyl-CoA (M00307)
